One subsystem of KBase model GCF_000758685.1, a genome-scale metabolic model of Paenibacillus stellifer: 6 reactions and 15 genes.
The model file names no subsystems; reactions are grouped by the subsystem or pathway that their identifiers have in BiGG, VMH, KEGG or MetaCyc, so a group may be only a fragment of its pathway.

1. ammonium-hydroxide:NADP+ oxidoreductase, EC 1.6.6.-, 1.7.1.15, 1.7.1.4
   3 NADH + 5 H+ + Nitrite -> 2 H2O + 3 NAD + NH3  (cytosol)
   Genes: PSTEL_RS22385 and PSTEL_RS13435 and PSTEL_RS17705 and PSTEL_RS17710 and PSTEL_RS22380

2. nitric oxide, NAD(P)H2:oxygen oxidoreductase, EC 1.14.12.17
   NADH + 2 O2 + 2 NO <-> NAD + H+ + 2 Nitrate  (cytosol)
   Genes: PSTEL_RS13510

3. nitric oxide, NADPH2:oxygen oxidoreductase, EC 1.14.12.17
   NADPH + 2 O2 + 2 NO <-> NADP + H+ + 2 Nitrate  (cytosol)
   Genes: PSTEL_RS13510

4. reduced ferredoxin:dinitrogen oxidoreductase (ATP-hydrolysing), EC 1.18.6.1
   16 H2O + 16 ATP + N2 + 8 Reducedferredoxin <-> 16 ADP + 16 Phosphate + 2 NH3 + 6 H+ + 8 Oxidizedferredoxin + H2  (cytosol)
   Genes: PSTEL_RS10925 or PSTEL_RS10915 or (PSTEL_RS07485 and PSTEL_RS20175) or PSTEL_RS20170 or (PSTEL_RS21925 and PSTEL_RS20180) or PSTEL_RS10920 or PSTEL_RS10930

5. Nitrite reductase (NAD(P)H), EC 1.7.1.4
   3 NADPH + 5 H+ + Nitrite -> 2 H2O + 3 NADP + NH3  (cytosol)
   Genes: (PSTEL_RS17710 and PSTEL_RS22385) or (PSTEL_RS17705 and PSTEL_RS22380)

6. carbonate hydro-lyase (carbon-dioxide-forming), EC 4.2.1.1
   H2O + CO2 -> H+ + H2CO3  (cytosol)

Subsystem: Nitrogen metabolism